One subsystem of 2702.452 (emmamglass/bacterialvaginosis_interactions), a genome-scale metabolic model of Gardnerella vaginalis: 8 reactions and 10 genes.
The model file names no subsystems; reactions are grouped by the subsystem or pathway that their identifiers have in BiGG, VMH, KEGG or MetaCyc, so a group may be only a fragment of its pathway.
Gene identifiers with a prefix, such as ckp:ckrop_1905, appear to be sequence matches in KEGG and can belong to other species.

reaction | equation | compartment | EC | gene rule | PMID
(S)-4-Amino-5-oxopentanoate 4,5-aminomutase | L-Glutamate1-semialdehyde ⇌ 5-Aminolevulinate | cytosol | 5.4.3.8 | ckp:ckrop_1905 | -
Anaerobic Cobalt Chelatase | Co2+ + Sirohydrochlorin ⇌ Cobalt-precorrin 2 + 2 H+ | cytosol | 4.99.1.3 | kal:KALB_1452 | -
S-Adenosyl-L-Methionine:Cobalt-Precorrin-5B (C1)-Methyltransferase | Cobalt-precorrin 5B + S-Adenosyl-L-methionine ⇌ Cobalt-precorrin 6 + S-Adenosyl-homocysteine + H+ | cytosol | 2.1.1.195 | fpra:CG447_11805 or pth:PTH_0951 | -
CobT | Dimethylbenzimidazole + Nicotinate ribonucleotide ⇌ H+ + Niacin + alpha-Ribazole 5'-phosphate | cytosol | 2.4.2.21 | bpsa:BBU_1201 | -
alpha-ribazole 5-phosphate phosphatase | H2O + alpha-Ribazole 5'-phosphate → alpha-Ribazole + Phosphate | cytosol | 3.1.3.73 | cjk:jk0669 | -
adenosylcobyric acid synthase (glutamine-hydrolysing) | Adenosyl cobyrinate diamide + 4 H2O + 4 ATP + 4 L-Glutamine ⇌ Adenosylcobyric acid + 4 ADP + 4 Phosphate + 4 L-Glutamate + 4 H+ | cytosol | 6.3.5.10 | fpra:CG447_11875 | -
Coproporphyrinogen-Iii:S-Adenosyl-L-Methionine Oxidoreductase(Decarboxylating) | CoproporphyrinogenIII + 2 S-Adenosyl-L-methionine ⇌ ProtoporphyrinogenIX + 2 5'-Deoxyadenosine + 2 CO2 + 2 L-Methionine | cytosol | 1.3.98.3, 1.3.99.22 | dfo:Dform_00671 | -
Magnesium-protoporphyrin IX chelatase | Mg + Protoporphyrin + H2O + ATP ⇌ Mg-protoporphyrin IX + ADP + Phosphate + 3 H+ | cytosol | 6.6.1.1 | mka:MK0192 or ssan:NX02_18490 | -

Subsystem: Porphyrin and chlorophyll metabolism